De Novo Triacylglycerol Biosynthesis TG(20:0/15:0/18:3(9Z,12Z,15Z)) (SMP0018903, PW019778)

Organism: Homo sapiens
Category: Metabolite Pathway / Metabolic

Reactions and transport
1. NADH + Dihydroxyacetone phosphate + Hydrogen Ion => NAD + Glycerol 3-phosphate; catalyst: Glycerol-3-phosphate dehydrogenase [NAD(+)], cytoplasmic (GPD1)
2. Eicosanoyl-CoA + Glycerol 3-phosphate => Coenzyme A + LPA(20:0/0:0); catalyst: Glycerol-3-phosphate acyltransferase 1, mitochondrial (GPAM)
3. LPA(20:0/0:0) + Pentadecanoyl-CoA => Coenzyme A + PA(20:0/15:0); catalyst: 1-acyl-sn-glycerol-3-phosphate acyltransferase alpha (AGPAT1)
4. Water + PA(20:0/15:0) => DG(20:0/15:0/0:0) + Phosphate; catalyst: Phosphatidate phosphatase LPIN1 (LPIN1)
5. alpha-Linolenoyl-CoA + DG(20:0/15:0/0:0) => Coenzyme A + TG(20:0/15:0/18:3(9Z,12Z,15Z)); catalyst: Diacylglycerol O-acyltransferase 1 (DGAT1)

Linked pathways
Glycolysis via Dihydroxyacetone phosphate

Proteins
Glycerol-3-phosphate acyltransferase 1, mitochondrial (GPAM, Q9HCL2); Glycerol-3-phosphate dehydrogenase [NAD(+)], cytoplasmic (GPD1, P21695); 1-acyl-sn-glycerol-3-phosphate acyltransferase alpha (AGPAT1, Q99943); Diacylglycerol O-acyltransferase 1 (DGAT1, O75907); Phosphatidate phosphatase LPIN1 (LPIN1, Q14693)

Metabolites
Coenzyme A; DG(20:0/15:0/0:0); Dihydroxyacetone phosphate; Eicosanoyl-CoA; Glycerol 3-phosphate; Hydrogen Ion; LPA(20:0/0:0); NAD; NADH; PA(20:0/15:0); Pentadecanoyl-CoA; Phosphate; TG(20:0/15:0/18:3(9Z,12Z,15Z)); Water; alpha-Linolenoyl-CoA

Summary
A triglyceride (TG, triacylglycerol, TAG, or triacylglyceride) is an ester derived from glycerol and three fatty acids. Triglycerides are the main constituents of body fat in humans and other animals, as well as vegetable fat. They are also present in the blood to enable the bidirectional transference of adipose fat and blood glucose from the liver, and are a major component of human skin oils. (Wikipedia) De novo biosynthesis of triglycerides is also known as the phosphatidic acid pathway, and it is mainly associated with the liver and adipose tissue. All membrane-localized enzymes are coloured dark green in the image. First, dihydroxyacetone phosphate (or glycerone phosphate) from glycolysis is used by the cytosolic enzyme glycerol-3-phosphate dehydrogenase [NAD(+)] to synthesize sn-glycerol 3-phosphate. Second, the mitochondrial outer membrane enzyme glycerol-3-phosphate acyltransferase esterifies an acyl-group to the sn-1 position of sn-glycerol 3-phosphate to form 1-acyl-sn-glycerol 3-phosphate (lysophosphatidic acid or LPA). The next three steps are localized to the endoplasmic reticulum membrane. The enzyme 1-acyl-sn-glycerol-3-phosphate acyltransferase converts LPA into phosphatidic acid (1,2-diacyl-sn-glycerol 3-phosphate) by esterifying an acyl-group to the sn-2 position of the glycerol backbone. Next, magnesium-dependent phosphatidate phosphatase catalyzes the conversion of phosphatidic acid into diacylglycerol. Last, the enzyme diacylglycerol O-acyltransferase synthesizes triacylglycerol from diacylglycerol and a fatty acyl-CoA.

References
PMID 18238778, PMID 21873652, PMID 16214399, PMID 8944226, PMID 24549054, PMID 7772607, PMID 14702039, PMID 17974005